A KEGG organism pathway
Organism: Rhizobium sp. SRDI969 (Prokaryotes > Bacteria > Alphaproteobacteria > Rhizobium)
The steps and any description are KEGG's general ones. This genome's genes are matched to them by orthology.
Only part of this genome's gene assignments is listed here.

Interactions and regulation (reference wiring, genes placed by orthology)
- Orthophosphate is linked to phoR (relation type not given).
- phoR activates phoB by phosphorylation.
- Succinate/(S)-Malate/L-Aspartate is linked to N2A41_17580 [dctB] (relation type not given).

Genes
- ccoO (N2A41_16135): cytochrome c oxidase cbb3-type subunit II [K00405]
- ccoO (N2A41_19345): cytochrome c oxidase cbb3-type subunit II [K00405]
- ccoP (N2A41_16125): cytochrome c oxidase cbb3-type subunit III [K00406]
- ccoP (N2A41_19335): cytochrome c oxidase cbb3-type subunit III [K00406]
- cpaB (N2A41_25600): Flp pilus assembly protein CpaB [K02279]
- motA (N2A41_01635): chemotaxis protein MotA [K02556]
- nifA (N2A41_19390): Nif-specific regulatory protein [K02584]
- N2A41_20245: Flp family type IVb pilin [K02651]
- rpoN (N2A41_00255): RNA polymerase sigma-54 factor [K03092]
- rpoN (N2A41_19600): RNA polymerase sigma-54 factor [K03092]
- N2A41_18065: methyl-accepting chemotaxis protein [K03406]
- N2A41_13900: Do family serine endopeptidase [K04771; EC 3.4.21.107]
- uraH (N2A41_15725): 5-hydroxyisourate hydrolase [K07127; EC 3.5.2.17]
- phoR (N2A41_00855): two-component system, OmpR family, phosphate regulon sensor histidine kinase PhoR [K07636; EC 2.7.13.3]
- phoB (N2A41_00885): two-component system, OmpR family, phosphate regulon response regulator PhoB [K07657]
- mctR (N2A41_32630): two-component system, NarL family, nitrate/nitrite response regulator NarL [K07684]
- ntrC (N2A41_09290): two-component system, NtrC family, nitrogen regulation response regulator GlnG [K07712]
- N2A41_05970: ATP-binding protein [K07716; EC 2.7.13.3]
- N2A41_17580: sensor histidine kinase [K10125; EC 2.7.13.3]
- cpdR1 (N2A41_18370): two-component system, cell cycle response regulator CpdR [K13589]
- N2A41_22400: sensor histidine kinase [K14980; EC 2.7.13.3]

This pathway is Two-component system - Rhizobium sp. SRDI969.
KEGG pathway rhis02020
Class: Environmental Information Processing > Signal transduction

Two-component signal transduction systems enable bacteria to sense, respond, and adapt to changes in their environment or in their intracellular state. Each two-component system consists of a sensor protein-histidine kinase (HK) and a response regulator (RR). In the prototypical two-component pathway, the sensor HK phosphorylates its own conserved His residue in response to a signal(s) in the environment. Subsequently, the phosphoryl group of HK is transferred onto a specific Asp residue on the RR. The activated RR can then effect changes in cellular physiology, often by regulating gene expression. Two-component pathways thus often enable cells to sense and respond to stimuli by inducing changes in transcription.
